Organism: Saccharomyces cerevisiae
Category: Metabolite Pathway / Metabolic

Summary:
The biosynthesis of cardiolipin (CL) begins in the endoplasmic reticulum. Glycerone phosphate interacts with an NADPH resulting in the release of NADP and glycerol 3-phosphate. Glycerol 3-phosphate reacts with glycerol-3-phosphate O-acyltransferase resulting in the release of 1-acyl-sn-glycerol 3-phosphate (lysophosphatidic acid or LysoPA). The resulting compound reacts with an acyl-CoA via lysophosphatidate acyltransferase, resulting in the release of a phosphatidic acid (PA or 1,2-diacyl-sn-glycerol 3-phosphate). Phosphatidic acid is transported to the mitochondrial outer membrane. Once in, it gets transported into the mitochondrial inner membrane. The phosphatidic acid reacts with cytidine triphosphate through a phosphatidate cytidyltransferase resulting in the release of a CDP-diacylglycerol (CDP-DG). The resulting compound reacts with a glycerol 3-phosphate through a CDP-diacylglycerol-glycerol-3-phosphate 3-phosphatidyltransferase resulting in the release of cytidine monophosphate and phosphatidylglycerophosphate (PGP). PGP reacts with phosphatidylglycerophosphatase GEP4 resulting in the release of phosphatidylglycerol (PG). PG reacts with a CDP-DG through a cardiolipin synthase resulting in the release of CL and cytidine monophosphate. Cardiolipin remodelling begins with the removal of an acyl chain to form 1-monolysocardiolipin (1-MLCL) via the lipase Cld1p. This is followed by the enzyme Taz1p transferring an acyl chain from a phospholipid (e.g. phosphatidylcholine) to reform cardiolipin.

Reactions:
1. Hydrogen Ion + Glycerone phosphate + NADPH => NADP + Glycerol 3-phosphate
2. (2E)-Hexadecenoyl-CoA + Glycerol 3-phosphate => Coenzyme A + 1-palmitoylglycerol 3-phosphate; enzyme: Glycerol-3-phosphate O-acyltransferase (GPT2, SCT1)
3. Palmityl-CoA + 1-palmitoylglycerol 3-phosphate => Coenzyme A + PA(10:0/15:1(9Z)); enzyme: oleoyl-CoA: lysophosphatidate acyltransferase (LOA1, ALE1, TGL4, SLC1, TGL5)
4. Transport: PA(10:0/15:1(9Z)) [Endoplasmic Reticulum] => PA(10:0/15:1(9Z)) [Mitochondrial Outer Membrane]; transporter: ERMES COMPLEX (MMM1, MDM12, MDM10, MDM34)
5. Transport: PA(10:0/15:1(9Z)) [Mitochondrial Outer Membrane] => PA(10:0/15:1(9Z)) [Inner Membrane]; transporter: Ups1/Mdm35p heterodimer (UPS1, MDM35)
6. Cytidine triphosphate + PA(10:0/15:1(9Z)) + Hydrogen Ion => Pyrophosphate + CDP-DG(10:0/15:1(9Z)); enzyme: Phosphatidate cytidylyltransferase (CDS1, TAM41); EC 2.7.7.41
7. Glycerol 3-phosphate + CDP-DG(10:0/15:1(9Z)) => Cytidine monophosphate + PGP(16:0/16:0) + Hydrogen Ion; enzyme: CDP-diacylglycerol--glycerol-3-phosphate 3-phosphatidyltransferase (PGS1); EC 2.7.8.5
8. Water + PGP(16:0/16:0) => PG(16:0/16:0) + Phosphate; enzyme: Phosphatidylglycerophosphatase GEP4, mitochondrial (GEP4); EC 3.1.3.27
9. PG(16:0/16:0) + CDP-DG(23:1(9Z)/24:1(11Z)) => Cytidine monophosphate + CL(10:0/15:1(9Z)/23:1(9Z)/24:1(11Z)) + Hydrogen Ion; enzyme: Cardiolipin synthase (CMP-forming) (CRD1); EC 2.7.8.41
10. CL(10:0/15:1(9Z)/23:1(9Z)/24:1(11Z)) => CL(10:0/15:1(9Z)/23:1(9Z)/24:1(11Z)) (the change is not specified)
11. CL(10:0/15:1(9Z)/23:1(9Z)/24:1(11Z)) => 1-MLCL(0:0/16:0/16:0/16:0); enzyme: lipase Cldp1 (CENPK1137D_3078)
12. 1-MLCL(0:0/16:0/16:0/16:0) => 2-MLCL(16:0/16:0/16:0/0:0)
13. 2-MLCL(16:0/16:0/16:0/0:0) => 2-MLCL(16:0/16:0/16:0/0:0) (the change is not specified)
14. 2-MLCL(16:0/16:0/16:0/0:0) => CL(10:0/15:1(9Z)/23:1(9Z)/24:1(11Z)); enzyme: transacylase Taz1p (CENPK1137D_1833)

Proteins:
Glycerol-3-phosphate O-acyltransferase 2 (GPT2, P36148); Glycerol-3-phosphate O-acyltransferase 1 (SCT1, P32784); acyl-CoA:lyso-phospholipid acyltransferase (ALE1, Q08548); Probable 1-acyl-sn-glycerol-3-phosphate acyltransferase (SLC1, P33333); Lipase 4 (TGL4, P36165); Lysophosphatidic acid:oleoyl-CoA acyltransferase 1 (LOA1, Q06508); Lipase 5 (TGL5, Q12043); CDP-diacylglycerol--glycerol-3-phosphate 3-phosphatidyltransferase (PGS1, P25578); Phosphatidate cytidylyltransferase, mitochondrial (TAM41, P53230); Phosphatidylglycerophosphatase GEP4, mitochondrial (GEP4, P38812); Protein UPS1, mitochondrial (UPS1, Q05776); Mitochondrial distribution and morphology protein 34 (MDM34, P53083); Phosphatidate cytidylyltransferase (CDS1, P38221); Mitochondrial distribution and morphology protein 35 (MDM35, O60200); Maintenance of mitochondrial morphology protein 1 (MMM1, P41800); Mitochondrial distribution and morphology protein 10 (MDM10, P18409); Mitochondrial distribution and morphology protein 12 (MDM12, Q92328); Cardiolipin synthase (CMP-forming) (CRD1, Q07560); lipase Cldp1 (CENPK1137D_3078, N1P9W4); transacylase Taz1p (CENPK1137D_1833, N1NWI7)

Metabolites:
(2E)-Hexadecenoyl-CoA; 1-MLCL(0:0/16:0/16:0/16:0); 1-palmitoylglycerol 3-phosphate; 2-MLCL(16:0/16:0/16:0/0:0); CDP-DG(10:0/15:1(9Z)); CDP-DG(23:1(9Z)/24:1(11Z)); CL(10:0/15:1(9Z)/23:1(9Z)/24:1(11Z)); Coenzyme A; Cytidine monophosphate; Cytidine triphosphate; Glycerol 3-phosphate; Glycerone phosphate; Hydrogen Ion; NADP; NADPH; PA(10:0/15:1(9Z)); PG(16:0/16:0); PGP(16:0/16:0); Palmityl-CoA; Phosphate; Pyrophosphate; Water

References:
PMID 8196651, PMID 7961476, PMID 15210723, PMID 7476212, PMID 8789261, PMID 9169874, PMID 11544256, PMID 8196765, PMID 24374639, PMID 7608137, PMID 1332308, PMID 8972579, PMID 8203164

Pathway: Cardiolipin Biosynthesis CL(10:0/15:1(9Z)/23:1(9Z)/24:1(11Z)) (SMP0004363, PW005161)